AGORA2 Helicobacter pylori CPY6081: Beta-alanine metabolism
Organism: Helicobacter pylori CPY6081
3 reactions and 4 genes.
Reactions are grouped by the subsystem they have in other AGORA2 strains.

- 4-Aminobutanal + Water + Nicotinamide adenine dinucleotide -> 4-Aminobutanoate + 2 proton + Nicotinamide adenine dinucleotide - reduced in the cytoplasm. Aminobutyraldehyde Dehydrogenase (EC 1.2.1.-, 1.2.1.19, 1.2.1.3), encoded by AYS39_RS00310 or WP_000860964.1.
- L-aspartate + proton -> beta-alanine + Carbon dioxide in the cytoplasm. Aspartate 1-Decarboxylase (EC 4.1.1.11, 4.1.1.15), encoded by 992018.3.1263.peg.
- Anserine + Water <-> 3-Methylhistidine + beta-alanine in the cytoplasm. beta-Alanyl-N(pai)-methyl-L-histidine hydrolase, encoded by AYS39_RS04230.